One subsystem of Gut microbiome atlas model msp_0195, a genome-scale metabolic model of Desulfovibrio piger (metagenomic species pangenome msp_0195): 3 reactions.
The model file names no subsystems; reactions are grouped by the subsystem or pathway that their identifiers have in BiGG, VMH, KEGG or MetaCyc, so a group may be only a fragment of its pathway.

reaction | equation | compartment | EC | gene rule | PMID
phenylacrylic acid decarboxylase | H+ + 4-Coumarate -> CO2 + 4-Vinylphenol | cytosol | 4.1.1.- | - | -
rxn02415 | H+ + Caffeate -> CO2 + 3,4-Dihydroxystyrene | cytosol | 4.1.1.- | - | -
beta-D-Glucosyl-2-coumarinate glucohydrolase | H2O + beta-D-Glucosyl-2-coumarinate -> D-Glucose + 2-Coumarinate | cytosol | 3.2.1.21 | - | -

Subsystem: Phenylpropanoid biosynthesis